Arginine and Ornithine Degradation in Nitrobacter winogradskyi
Subsystem of Nitrobacter winogradskyi Nb-255 SEED model (ModelSEED/ProjectNotebooks), a genome-scale metabolic model of Nitrobacter winogradskyi. It holds 3 reactions and 3 genes.

- 2 H2O + NAD + 1-Pyrroline-5-carboxylate <-> NADH + L-Glutamate + H+ in the cytosol. L-1-Pyrroline-5-carboxylate:NAD+ oxidoreductase (EC 1.5.1.12), encoded by peg.3063.
- 2-Oxoglutarate + N2-Succinyl-L-ornithine <-> L-Glutamate + N-Succinyl-L-glutamate 5-semialdehyde in the cytosol. N2-succinyl-L-ornithine:2-oxoglutarate 5-aminotransferase (EC 2.6.1.81), encoded by (peg.2416) or (peg.2437).
- 2-Oxoglutarate + Ornithine <-> L-Glutamate + L-Glutamate5-semialdehyde in the cytosol. L-Ornithine:2-oxo-acid aminotransferase (EC 2.6.1.13), encoded by (peg.2416) or (peg.2437).

Genes: peg.3063, peg.2416, peg.2437